# Amino sugar and nucleotide sugar metabolism - Treponema pallidum subsp. pertenue Gauthier
KEGG pathway tpg00520
Organism: Treponema pallidum subsp. pertenue Gauthier (Prokaryotes > Bacteria > Spirochaetota > Treponema)
Projected from a reference pathway through KEGG orthologs, so not all of it need apply to this organism.
Class: Metabolism > Glycan biosynthesis and metabolism

UDP-MurNAc biosynthesis, Fru-6P => UDP-MurNAc (module M00995, partly present)
Step 1: D-Fructose 6-phosphate => D-Glucosamine 6-phosphate. L-Glutamine + D-Fructose 6-phosphate <=> L-Glutamate + D-Glucosamine 6-phosphate (R00768, EC 2.6.1.16). Catalysed by glutamine---fructose-6-phosphate transaminase (isomerizing): glmS (TPEGAU_0861).
Step 2: D-Glucosamine 6-phosphate <=> alpha-D-Glucosamine 1-phosphate. Reaction R02060. No gene is listed for this step.
Step 3: alpha-D-Glucosamine 1-phosphate => N-Acetyl-alpha-D-glucosamine 1-phosphate. Reaction R05332. No gene is listed for this step.
Step 4: N-Acetyl-alpha-D-glucosamine 1-phosphate => UDP-N-acetyl-alpha-D-glucosamine. Reaction R00416. No gene is listed for this step.
Step 5: UDP-N-acetyl-alpha-D-glucosamine => UDP-N-acetyl-3-(1-carboxyvinyl)-D-glucosamine. Phosphoenolpyruvate + UDP-N-acetyl-alpha-D-glucosamine <=> UDP-N-acetyl-3-(1-carboxyvinyl)-D-glucosamine + Orthophosphate (R00660, EC 2.5.1.7). Catalysed by UDP-N-acetylglucosamine 1-carboxyvinyltransferase: murA (TPEGAU_0029).
Step 6: UDP-N-acetyl-3-(1-carboxyvinyl)-D-glucosamine => UDP-N-acetylmuramate. UDP-N-acetylmuramate + NAD+ <=> UDP-N-acetyl-3-(1-carboxyvinyl)-D-glucosamine + NADH + H+ (R03191, EC 1.3.1.98). Catalysed by UDP-N-acetylmuramate dehydrogenase: murB (TPEGAU_0090). Alternatively: UDP-N-acetylmuramate + NADP+ <=> UDP-N-acetyl-3-(1-carboxyvinyl)-D-glucosamine + NADPH + H+ (R03192, EC 1.3.1.98). Catalysed by UDP-N-acetylmuramate dehydrogenase: murB.

UDP-Glc biosynthesis, Glc => UDP-Glc (module M00549, partly present)
Step 1: alpha-D-Glucose => alpha-D-Glucose 6-phosphate. ATP + alpha-D-Glucose <=> ADP + alpha-D-Glucose 6-phosphate (R01786, EC 2.7.1.1). Catalysed by hexokinase: TPEGAU_0505.
Step 2: alpha-D-Glucose 6-phosphate <=> D-Glucose 1-phosphate. D-Glucose 1-phosphate <=> alpha-D-Glucose 6-phosphate (R00959, EC 5.4.2.2). Catalysed by phosphoglucomutase: TPEGAU_0642.
Step 3: D-Glucose 1-phosphate <=> UDP-glucose. Reaction R00289. No gene is listed for this step.

Further reactions
D-Mannose => D-Mannose 6-phosphate. ATP + D-Mannose <=> ADP + D-Mannose 6-phosphate (R01326, EC 2.7.1.1). Catalysed by hexokinase: TPEGAU_0505.
alpha-D-Galactose => alpha-D-Galactose 1-phosphate. ATP + alpha-D-Galactose <=> ADP + alpha-D-Galactose 1-phosphate (R01092, EC 2.7.1.6). Catalysed by galactokinase: galK (TPEGAU_0418).
D-Glucosamine => D-Glucosamine 6-phosphate. ATP + D-Glucosamine <=> ADP + D-Glucosamine 6-phosphate (R01961, EC 2.7.1.1). Catalysed by hexokinase: TPEGAU_0505.
alpha-D-Glucose 6-phosphate <=> beta-D-Fructose 6-phosphate (R02740, EC 5.3.1.9). Catalysed by glucose-6-phosphate isomerase: pgi (TPEGAU_0475).
alpha-D-Glucose 6-phosphate <=> D-Fructose 6-phosphate (R13199, EC 5.3.1.9). Catalysed by glucose-6-phosphate isomerase: pgi.
D-Fructose => D-Fructose 6-phosphate. ATP + D-Fructose <=> ADP + D-Fructose 6-phosphate (R00760, EC 2.7.1.1). Catalysed by hexokinase: TPEGAU_0505.
